Glycolysis / Gluconeogenesis in Gardnerella vaginalis
Subsystem of 2702.164 (emmamglass/bacterialvaginosis_interactions), a genome-scale metabolic model of Gardnerella vaginalis. It holds 17 reactions and 24 genes.
The model file names no subsystems; reactions are grouped by the subsystem or pathway that their identifiers have in BiGG, VMH, KEGG or MetaCyc, so a group may be only a fragment of its pathway.
The model names genes by KEGG entries, such as stur:STURON_00823. These are probably homologs, not this organism's own genes.

1. Phosphoglucomutase (rxn33867_c), EC 5.4.2.2, 5.4.2.5
   Glucose-1-phosphate <=> D-glucose-6-phosphate  (cytosol)
   Genes: stur:STURON_00823 or gva:HMPREF0424_0298

2. Glucose-6-Phosphate Isomerase (rxn34220_c), EC 5.1.3.15, 5.3.1.9
   D-glucose-6-phosphate <=> beta-D-Glucose 6-phosphate  (cytosol)
   Genes: gvh:HMPREF9231_0314 or sniv:SFSGTM_15350

3. Glucose-6-Phosphate Isomerase (rxn33486_c), EC 5.3.1.9
   beta-D-Glucose 6-phosphate <=> D-fructose-6-phosphate  (cytosol)
   Genes: gvh:HMPREF9231_0314 or sniv:SFSGTM_15350

4. Glucokinase (rxn33404_c), EC 2.7.1.1, 2.7.1.2
   ATP + beta-D-Glucose <=> ADP + H+ + beta-D-Glucose 6-phosphate  (cytosol)
   Genes: gvg:HMPREF0421_20174 or pmo:Pmob_0855 or gvg:HMPREF0421_20897

5. ALCOHOL-DEHYDROG-RXN (rxn38034_c), EC 1.1.1.1, 1.1.1.71
   Ethanol + NAD <=> Acetaldehyde + NADH + H+  (cytosol)
   Genes: gvg:HMPREF0421_20841 or gvh:HMPREF9231_0240

6. 2-Phospho-D-glycerate 2,3-phosphomutase (rxn35234_c), EC 5.4.2.1, 5.4.2.11, 5.4.2.12
   3-Phosphoglycerate <=> 2-Phospho-D-glycerate  (cytosol)
   Genes: bths:CNY62_11350 or mib:UY43_C0001G0586 or bcho:BcFMB_06125 or gvg:HMPREF0421_20538

7. 14-3-2-protein (rxn37953_c), EC 4.2.1.11
   2-Phospho-D-glycerate <=> H2O + Phosphoenolpyruvate  (cytosol)
   Genes: gvg:HMPREF0421_20718

8. ATP:pyruvate 2-O-phosphotransferase (rxn35242_c), EC 2.7.1.40
   ADP + Phosphoenolpyruvate + H+ <=> ATP + Pyruvate  (cytosol)
   Genes: gvg:HMPREF0421_20976

9. pyruvate dehydrogenase E1 component alpha subunit (rxn31361_c), EC 1.2.4.1, 2.2.1.6, 4.1.1.1
   Pyruvate + TPP + H+ => CO2 + 2-Hydroxyethyl-ThPP  (cytosol)
   Genes: gvg:HMPREF0421_20896

10. (S)-Lactate:NAD+ oxidoreductase (rxn34240_c), EC 1.1.1.27
   L-Lactate + NAD <=> NADH + Pyruvate + H+  (cytosol)
   Genes: gvg:HMPREF0421_20527 or gva:HMPREF0424_0663

11. 3-PGK (rxn38257_c), EC 2.7.2.3
   ATP + 3-Phosphoglycerate <=> 1,3-Bisphospho-D-glycerate + ADP  (cytosol)
   Genes: gvg:HMPREF0421_20767 or dsd:GD606_04755

12. 3-phosphoglyceraldehyde dehydrogenase (rxn38113_c), EC 1.2.1.12, 1.2.1.59
   NAD + Phosphate + Glyceraldehyde3-phosphate <=> NADH + H+ + 1,3-Bisphospho-D-glycerate  (cytosol)
   Genes: gvg:HMPREF0421_21168

13. Alpha-D-Glucose-1-Phosphate Phosphohydrolase (rxn15095_c), EC 3.1.3.10
   H2O + Glucose-1-phosphate => Phosphate + ALPHA-D-GLUCOSE  (cytosol)
   Genes: gvh:HMPREF9231_1023

14. ATP:alpha-D-glucose 6-phosphotransferase (rxn38359_c), EC 2.7.1.1, 2.7.1.2
   ATP + ALPHA-D-GLUCOSE <=> ADP + H+ + 6-O-phosphonato-alpha-D-glucopyranose  (cytosol)
   Genes: gvg:HMPREF0421_20174 or pmo:Pmob_0855 or gvg:HMPREF0421_20897

15. RXN-6182 (rxn38399_c), EC 5.3.1.9
   6-O-phosphonato-alpha-D-glucopyranose <=> 6-O-phosphonato-beta-D-fructofuranose  (cytosol)
   Genes: gvh:HMPREF9231_0314 or sniv:SFSGTM_15350

16. 1,6-Diphosphofructose aldolase (rxn38097_c), EC 4.1.2.13
   1,6-di-O-phosphonato-beta-D-fructofuranose <=> Glycerone-phosphate + Glyceraldehyde3-phosphate  (cytosol)
   Genes: gvg:HMPREF0421_20056

17. Triosephosphate Isomerase (rxn33035_c), EC 5.3.1.1
   Glyceraldehyde3-phosphate <=> Glycerone-phosphate  (cytosol)
   Genes: gvg:HMPREF0421_20768